One subsystem of 2420310.3 (emmamglass/PATHGENN), a genome-scale metabolic model of Streptococcus sp. FDAARGOS_522: 5 reactions and 4 genes.
The model file names no subsystems; reactions are grouped by the subsystem or pathway that their identifiers have in BiGG, VMH, KEGG or MetaCyc, so a group may be only a fragment of its pathway.
Identifiers like gpo:GPOL_c09000 are KEGG genes, often of other species, which seem to stand in for this genome's matching genes.

1. limonene,NADPH:oxygen oxidoreductase, EC 1.14.13.107
   (+)-Limonene + NADPH + O2 + H+ → Limonene oxide + H2O + NADP  (cytosol)
   Genes: gpo:GPOL_c09000 or ncy:NOCYR_3944

2. (S)-limonene,NADH:oxygen oxidoreductase, EC 1.14.13.107
   Limonene + NADH + O2 + H+ → (4S)-Limonene-1,2-epoxide + H2O + NAD  (cytosol)
   Genes: gpo:GPOL_c09000 or ncy:NOCYR_3944

3. Limonene 1,2-Monooxygenase, EC 1.14.13.107
   NADH + O2 + H+ + (+)-Limonene → H2O + NAD + Limonene oxide  (cytosol)
   Genes: gpo:GPOL_c09000 or ncy:NOCYR_3944

4. (S)-limonene,NADPH:oxygen oxidoreductase, EC 1.14.13.107
   NADPH + O2 + H+ + Limonene → H2O + NADP + (4S)-Limonene-1,2-epoxide  (cytosol)
   Genes: gpo:GPOL_c09000 or ncy:NOCYR_3944

5. 4-isopropenyl-7-methyloxepan-2-one lactonohydrolase, EC 3.1.1.83
   (4S,7R)-4-Isopropenyl-7-methyl-2-oxo-oxepanone + H2O → (3S)-6-Hydroxy-3-isopropenyl-heptanoate + H+  (cytosol)
   Genes: seq:SZO_15360 or lmoi:VV02_16325

Genes: gpo:GPOL_c09000, ncy:NOCYR_3944, seq:SZO_15360, lmoi:VV02_16325

Subsystem: Limonene and pinene degradation